GintestinalisAssemblageAWB (maureencarey/paradigm): Methionine Metabolism
Organism: an organism or community that the file does not name
5 reactions and 6 genes.
The model file names no subsystems; reactions are grouped by the subsystem or pathway that their identifiers have in BiGG, VMH, KEGG or MetaCyc, so a group may be only a fragment of its pathway.

reaction | equation | compartment | EC | gene rule | PMID
METSOXR2: L-methionine-R-sulfoxide reductase | L-methionine-R-sulfoxide + Reduced thioredoxin → H2O + L-Methionine + Oxidized thioredoxin | cytosol | 1.8.4.14, 1.8.4.13, 1.8.4.11 | GL50803_4946-t26_1-p1 or GL50803_5180-t26_1-p1 | -
METAT: Methionine adenosyltransferase | ATP + H2O + L-Methionine → S-Adenosyl-L-methionine + Phosphate + Diphosphate | cytosol | 2.5.1.6 | GL50803_5659-t26_1-p1 | -
DIPS: Diphthine synthase | S-Adenosyl-L-methionine + 2 3 Carboxy 3 aminopropyl L histidine → S-Adenosyl-L-homocysteine + 2 3 Carboxy 3 methylammonio propyl L histidine + H+ | cytosol | 2.1.1.98 | GL50803_28666-t26_1-p1 | -
AHCYSNS: S-adenosylhomocysteine nucleosidase | S-Adenosyl-L-homocysteine + H2O → Adenine + S-Ribosyl-L-homocysteine | cytosol | 3.2.2.9 | GL50803_20195-t26_1-p1 or GL50803_4059-t26_1-p1 | -
METSOXR1: L-methionine-S-oxide reductase | L-Methionine Sulfoxide + Reduced thioredoxin → H2O + L-Methionine + Oxidized thioredoxin | cytosol | 1.8.4.14, 1.8.4.13, 1.8.4.11 | GL50803_4946-t26_1-p1 | -